One subsystem of 657316.3 (emmamglass/Bacterial_Pathogens_GENRE_Database), a genome-scale metabolic model of Megamonas hypermegale ART12/1: 14 reactions and 23 genes.
The model file names no subsystems; reactions are grouped by the subsystem or pathway that their identifiers have in BiGG, VMH, KEGG or MetaCyc, so a group may be only a fragment of its pathway.
Identifiers like mhg:MHY_16130 are KEGG genes, often of other species, which seem to stand in for this genome's matching genes.

1. N6-(L-1,3-Dicarboxypropyl)-L-Lysine:Nad+ Oxidoreductase (L-Lysine-Forming), EC 1.5.1.7
   Saccharopine + H2O + NAD ⇌ NADH + 2-Oxoglutarate + L-Lysine + H+  (cytosol)
   Genes: mhg:MHY_16130

2. 2-Aminoadipic Aminotransferase, EC 2.6.1.39
   L-2-Aminoadipate + 2-Oxoglutarate ⇌ 2-Oxoadipate + L-Glutamate  (cytosol)
   Genes: dgi:Desgi_0526 or cpf:CPF_2212 or cthd:CDO33_18285 or cad:Curi_c14420 or mas:Mahau_2250

3. N-Succinyl-L-2,6-Diaminoheptanedioate:2-Oxoglutarate Amino-Transferase, EC 2.6.1.17
   N-Succinyl-L-2,6-diaminopimelate + 2-Oxoglutarate ⇌ N-Succinyl-L-2-amino-6-oxopimelate + L-Glutamate  (cytosol)
   Genes: lpil:LIP_0307 or mhg:MHY_20740

4. Acetyl-L,L-diaminopimelate aminotransferase, EC 2.6.1.-
   N-acetyl-LL-2,6-diaminopimelate + 2-Oxoglutarate ⇌ L-Glutamate + L-2-Acetamido-6-oxopimelate  (cytosol)
   Genes: sale:EPH95_01990

5. Acetyl-CoA:L-2,3,4,5-tetrahydrodipicolinate N2-acetyltransferase, EC 2.3.1.89
   tetrahydrodipicolinate + H2O + Acetyl-CoA ⇌ L-2-Acetamido-6-oxopimelate + CoA  (cytosol)
   Genes: fre:Franean1_5884

6. Ll-Dap Aminotransferase, EC 2.6.1.83
   2-Oxoglutarate + LL-2,6-Diaminopimelate → H2O + L-Glutamate + H+ + tetrahydrodipicolinate  (cytosol)
   Genes: mhg:MHY_15860

7. (S)-2,3,4,5-tetrahydropyridine-2,6-dicarboxylate:NAD(P)+ oxidoreductase, EC 1.3.1.26
   NAD + tetrahydrodipicolinate ⇌ Dihydrodipicolinate + NADH + H+  (cytosol)
   Genes: mfun:GXM21_03270

8. (S)-2,3,4,5-tetrahydropyridine-2,6-dicarboxylate:NAD(P)+ oxidoreductase, EC 1.3.1.26
   NADP + tetrahydrodipicolinate ⇌ NADPH + H+ + Dihydrodipicolinate  (cytosol)
   Genes: mfun:GXM21_03270

9. N-Succinyl-LL-2,6-diaminoheptanedioate amidohydrolase, EC 3.5.1.18
   N-Succinyl-L-2,6-diaminopimelate + H2O ⇌ Succinate + LL-2,6-Diaminopimelate  (cytosol)
   Genes: lacy:A4V08_35160

10. DAPE, EC 5.1.1.7
   LL-2,6-Diaminopimelate ⇌ meso-2,6-Diaminopimelate  (cytosol)
   Genes: mfun:GXM21_06725

11. Udp-N-Acetylmuramoyl-L-Alanyl-D-Glutamate:(L)-Meso-2,6-Diaminoheptanedioate Gamma-Ligase (Adp-Forming), EC 6.3.2.13
   meso-2,6-Diaminopimelate + ATP + UDP-N-acetylmuramoyl-L-alanyl-D-glutamate → UDP-N-acetylmuramoyl-L-alanyl-D-gamma-glutamyl-meso-2-6-diaminopimelate + ADP + Phosphate + H+  (cytosol)
   Genes: mhg:MHY_14510 or mfun:GXM21_04265

12. UDP-N-acetylmuramoyl-L-alanyl-D-glutamyl-meso-2,6-diaminopimeloyl-D-alanyl-D-alanine synthetase, EC 6.3.2.10, 6.3.2.15
   Ala-Ala + ATP + UDP-N-acetylmuramoyl-L-alanyl-D-gamma-glutamyl-meso-2-6-diaminopimelate ⇌ UDP-N-acetylmuramoyl-L-alanyl-D-glutamyl-6-carboxy-L-lysyl-D-alanyl- D-alanine + ADP + Phosphate + H+  (cytosol)
   Genes: halk:CUU95_12670 or mfun:GXM21_04270 or slac:SKTS_14590 or hmo:HM1_1592

13. DAP-decarboxylase, EC 4.1.1.20
   H+ + meso-2,6-Diaminopimelate → CO2 + L-Lysine  (cytosol)
   Genes: mhg:MHY_07160 or caer:CSV91_01285

14. N6-Acetyl-LL-2,6-diaminoheptanedioate amidohydrolase, EC 3.5.1.47
   N-acetyl-LL-2,6-diaminopimelate + H2O ⇌ LL-2,6-Diaminopimelate + Acetate  (cytosol)
   Genes: mpz:Marpi_0578

Subsystem: Lysine biosynthesis